AGORA2 Burkholderia cenocepacia AU 1054: Vitamin A metabolism
Organism: Burkholderia cenocepacia AU 1054
6 reactions and 22 genes.

1. Retinol Dehydrogenase (All-Trans) (RDH1), EC 1.1.1.1, 1.1.1.105
   Nicotinamide adenine dinucleotide + All-trans-Retinol <-> proton + Nicotinamide adenine dinucleotide - reduced + All-trans-Retinal  (cytosol)
   Genes: WP_011547835.1 or BLS50_RS01690 or WP_011546140.1 or WP_011546997.1 or BCEN_RS07605 or WP_011545036.1 or WP_011547691.1 or WP_011549019.1 or WP_011545518.1 or BCEN_RS19535 or WP_011547460.1 or WP_011545730.1 or WP_011548376.1 or BCEN_RS21635 or BCEN_RS12390 or BLS50_RS26490 or WP_011548054.1 or WP_011547847.1

2. Retinal Dehydrogenase (RADH), EC 1.2.1.36
   Water + Nicotinamide adenine dinucleotide + All-trans-Retinal -> 2 proton + Nicotinamide adenine dinucleotide - reduced + all-trans-retinoate  (cytosol)
   Genes: BCEN_RS17840

3. Retinol Isomerase (11-Cis) (RETI1), EC 5.2.1.7
   All-trans-Retinol <-> 11-cis-retinol  (cytosol)
   Genes: WP_006478261.1

4. Long-Chain-Alcohol O-Fatty-Acyltransferase (HMR_6671), EC 2.3.1.75, 2.3.1.76, 2.3.1.135
   Palmitoyl-CoA (n-C16:0CoA) + 11-cis-retinol <-> 11-Cis-Retinyl-Palmitate + Coenzyme A  (cytosol)
   Genes: BCEN_RS17410 or WP_011547279.1

5. Acyl-CoA:retinol O-acyltransferase (RTNLAT)
   Acyl coenzyme A + All-trans-Retinol <-> Retinyl Ester + Coenzyme A + proton  (cytosol)
   Genes: WP_011547279.1 or BCEN_RS17410

6. retinal:NAD+ oxidoreductase (RTNLOR)
   9-cis-Retinal + Water + Nicotinamide adenine dinucleotide <-> 9-cis-retinoate + 2 proton + Nicotinamide adenine dinucleotide - reduced  (cytosol)
   Genes: BCEN_RS17840